# Pentose and glucuronate interconversions - Lactiplantibacillus plantarum B21
KEGG pathway lpb00040
Organism: Lactiplantibacillus plantarum B21 (Prokaryotes > Bacteria > Bacilli > Lactiplantibacillus)
Projected from a reference pathway through KEGG orthologs, so not all of it need apply to this organism.
Class: Metabolism > Carbohydrate metabolism

[Reactions]
* Xylitol <=> D-Xylulose. Xylitol + NAD+ <=> D-Xylulose + NADH + H+ (R01896, EC 1.1.1.14). Catalysed by L-iditol 2-dehydrogenase: SH83_14710.
* D-Glucose 1-phosphate => UDP-glucose. UTP + D-Glucose 1-phosphate <=> Diphosphate + UDP-glucose (R00289, EC 2.7.7.9). Catalysed by UTP--glucose-1-phosphate uridylyltransferase: SH83_03005.
* L-Xylulose <=> L-Xylulose 1-phosphate. ATP + L-Xylulose <=> ADP + L-Xylulose 1-phosphate (R01902, EC 2.7.1.5). Catalysed by rhamnulokinase: SH83_14885.
* L-Xylulose 1-phosphate <=> Glycerone phosphate + Glycolaldehyde (R01785, EC 4.1.2.19). Catalysed by rhamnulose-1-phosphate aldolase: SH83_14870.
* D-Ribitol 5-phosphate <=> D-Ribulose 5-phosphate. D-Ribitol 5-phosphate + NAD+ <=> D-Ribulose 5-phosphate + NADH + H+ (R01524, EC 1.1.1.137). Catalysed by ribulose-5-phosphate 2-dehydrogenase: SH83_07560.
* D-Ribulose 5-phosphate <=> D-Xylulose 5-phosphate (R01529, EC 5.1.3.1). Catalysed by ribulose-phosphate 3-epimerase: SH83_06750.
* D-Ribitol 5-phosphate <=> D-Ribulose 5-phosphate. D-Ribitol 5-phosphate + NADP+ <=> D-Ribulose 5-phosphate + NADPH + H+ (R01525, EC 1.1.1.137). Catalysed by ribulose-5-phosphate 2-dehydrogenase: SH83_07560.
* D-Ribulose 1-phosphate <=> Glycerone phosphate + Glycolaldehyde (R12696, EC 4.1.2.17). Catalysed by L-fuculose-phosphate aldolase: SH83_14935.
* L-Arabinose <=> L-Ribulose (R01761, EC 5.3.1.4). Catalysed by L-arabinose isomerase: SH83_14750.
* L-Ribulose 5-phosphate <=> D-Xylulose 5-phosphate (R05850, EC 5.1.3.4). Catalysed by L-ribulose-5-phosphate 4-epimerase: araD (SH83_14755).
* D-Ribitol 5-phosphate <=> CDP-ribitol. CTP + D-Ribitol 5-phosphate <=> Diphosphate + CDP-ribitol (R02921, EC 2.7.7.40). Catalysed by D-ribitol-5-phosphate cytidylyltransferase: SH83_07555.
